Squalene and cholesterol synthesis in Escherichia coli 88 0221
Subsystem of AGORA2 Escherichia coli 88 0221, a genome-scale metabolic model of Escherichia coli 88 0221, version 2.01. It holds 4 reactions and 7 genes.

reaction | equation | compartment | EC | gene rule | PMID
Diphosphomevalonate Decarboxylase, Cytosol | (R)-5-Diphosphomevalonate + ATP -> ADP + Carbon dioxide + Isopentenyl diphosphate + hydrogenphosphate | cytosol | - | WP_000137640.1 | -
Isopentenyl-Diphosphate D-Isomerase | Isopentenyl diphosphate <-> Dimethylallyl diphosphate | cytosol | 5.3.3.2 | BD07_RS06655 or WP_001192814.1 | -
(2E,6E)-farnesyl-diphosphate diphosphate-lyase(alpha-farnesene-forming) | Farnesyl diphosphate <-> alpha-Farnesene + Diphosphate | cytosol | - | WP_001297933.1 or BD07_RS09495 | -
Mevalonate Kinase (ATP) Cytosol | ATP + (R)-mevalonate -> (R)-5-phosphonatomevalonate(3-) + ADP + proton | cytosol | - | WP_001219315.1 or BD07_RS09040 | -